photoautotrophy (WiFuchs/cvmax): Exchange/demand reaction
Organism: an organism or community that the file does not name
31 reactions.
The model file names no subsystems; reactions are grouped by the subsystem or pathway that their identifiers have in BiGG, VMH, KEGG or MetaCyc, so a group may be only a fragment of its pathway.

Boundary reactions, extracellular, both ways: H+; H2O; O2; CO2; btn; thm; ncam.

Boundary reactions, extracellular, enters the system: Phosphate; Nitrate; Sulfate; Fe2+; Fe3+; Magnesium; Sodium.

Boundary reactions, extracellular, closed by default: Ammonium; Bicarbonate; Nitrite; Urea; Guanine; Adenine; Allantoin; Hypoxanthine; L-Ornithine; HSO3; Succinate; gly.

Boundary reactions, extracellular, leaves the system: Acetate; Ethanol; Formate; H2; Glycolate.